Galactose metabolism in Salmonella enterica subsp enterica serovar Newport str CVM 19593
Subsystem of AGORA2 Salmonella enterica subsp enterica serovar Newport str CVM 19593, a genome-scale metabolic model of Salmonella enterica subsp enterica serovar Newport str CVM 19593, version 2.01. It holds 12 reactions and 18 genes.

reaction | equation | compartment | EC | gene rule | PMID
galactose-6-phosphate isomerase | 6-Phospho-D-galactose <=> D-Tagatose 6-phosphate | cytosol | 5.3.1.26 | SEEN593_RS37795 or WP_000151691.1 | -
Galactitol-1-phosphate dehydrogenase | Galactitol 1-phosphate + NAD+ <=> H+ + NADH + D-Tagatose 6-phosphate | cytosol | 1.1.1.251 | (WP_000844175.1 or SEEN593_RS41275) or (WP_000844175.1 or SEEN593_RS41275) | -
galactonate dehydratase | D-Galactonate => 2-Dehydro-3-deoxy-D-galactonate + H2O | cytosol | 4.2.1.6 | SEEN593_RS40715 or SEEN593_RS40715 | -
2-dehydro-3-deoxygalactonokinase | 2-Dehydro-3-deoxy-D-galactonate + ATP => 2-Dehydro-3-deoxy-D-galactonate 6-phosphate + ADP + H+ | cytosol | 2.7.1.58 | SEEN593_RS40705 | -
2-dehydro-3-deoxy-6-phosphogalactonate aldolase | 2-Dehydro-3-deoxy-D-galactonate 6-phosphate <=> Glyceraldehyde 3-phosphate + Pyruvate | cytosol | 4.1.2.21 | SEEN593_RS40710 or SEEN593_RS41520 | -
Galactokinase | ATP + D-Galactose => ADP + D-galactopyranose 1-phosphate + H+ | cytosol | 2.7.1.6 | WP_001049367.1 or SEEN593_RS44060 | -
Galactose-1-Phosphate Uridylyltransferase | D-galactopyranose 1-phosphate + H+ + UTP <=> Diphosphate + UDP-D-galactose(2-) | cytosol | 2.7.7.10, 2.7.7.64 | WP_000187473.1 or SEEN593_RS44065 | -
UDPglucose 4-Epimerase | UDPglucose <=> UDP-D-galactose(2-) | cytosol | 5.1.3.2 | SEEN593_RS44070 or WP_001265427.1 | -
UDPglucose-Hexose-1-Phosphate Uridylyltransferase | D-galactopyranose 1-phosphate + UDPglucose <=> D-Glucose 1-phosphate + UDP-D-galactose(2-) | cytosol | 2.7.7.12 | - | -
UTP-Glucose-1-Phosphate Uridylyltransferase | D-Glucose 1-phosphate + H+ + UTP <=> Diphosphate + UDPglucose | cytosol | 2.7.7.9 | WP_000729450.1 or SEEN593_RS32700 or SEEN593_RS30370 | -
galactitol-1-phosphate:NAD+ oxidoreductase | Galactitol 1-phosphate + NAD+ <=> L-Tagatose 6-phosphate + NADH | cytosol | - | WP_000844175.1 or SEEN593_RS41275 | -
1,4-Lactone hydroxyacylhydrolase | 1,4-Lactone + H2O <=> 4-Hydroxyacid + H+ | cytosol | - | WP_000560527.1 | -

Genes: SEEN593_RS40705, SEEN593_RS40710, SEEN593_RS41520, SEEN593_RS37795, WP_000151691.1, SEEN593_RS40715, WP_001049367.1, SEEN593_RS44060, WP_000187473.1, SEEN593_RS44065, WP_000729450.1, SEEN593_RS32700, SEEN593_RS30370, WP_000844175.1, SEEN593_RS41275, WP_000560527.1, SEEN593_RS44070, WP_001265427.1